maranas_iVS941_09292015.sbml3 (dengxiao01/model_contorl): Transport
Organism: Methanosarcina acetivorans C2A
58 reactions and 106 genes.
The model file names no subsystems; reactions are grouped by the subsystem or pathway that their identifiers have in BiGG, VMH, KEGG or MetaCyc, so a group may be only a fragment of its pathway.

1. mnxr100314c3c2
   glycine betaine [extracellular region] + ATP [cytoplasm] + H2O [cytoplasm] -> H(+) [cytoplasm] + glycine betaine [cytoplasm] + ADP [cytoplasm] + phosphate [cytoplasm]
   Genes: MA_RS00325 or MA_RS01500 or MA_RS01715 or MA_RS05840 or MA_RS06420 or MA_RS09070 or MA_RS10955 or MA_RS11140 or (MA_RS11145 and MA_RS11150 and MA_RS22570) or MA_RS11800 or MA_RS11835 or MA_RS12885 or MA_RS16575 or MA_RS18685 or MA_RS20370 or MA_RS20645 or MA_RS20665 or MA_RS22205
   MetaNetX MNXR100314

2. mnxr100494c2c3
   hydrogen sulfide [extracellular region] <-> hydrogen sulfide [cytoplasm]
   MetaNetX MNXR100494

3. mnxr101505c3c2, EC 3.6.3.2, 7.2.2.14
   ATP [cytoplasm] + Mg(2+) [extracellular region] + H2O [cytoplasm] -> H(+) [cytoplasm] + ADP [cytoplasm] + Mg(2+) [cytoplasm] + phosphate [cytoplasm]
   Genes: MA_RS08700 or MA_RS13005 or MA_RS14860 or MA_RS21300 or MA_RS22895
   MetaNetX MNXR101505

4. mnxr101680c3c2, EC 3.6.3.35, 7.2.2.5
   Mn(2+) [extracellular region] + ATP [cytoplasm] + H2O [cytoplasm] -> H(+) [cytoplasm] + Mn(2+) [cytoplasm] + ADP [cytoplasm] + phosphate [cytoplasm]
   Genes: MA_RS00115 and MA_RS00120 and MA_RS00125
   MetaNetX MNXR101680

5. mnxr102870c3c2, EC 3.6.3.27, 7.3.2.1
   ATP [cytoplasm] + phosphate [extracellular region] + H2O [cytoplasm] -> H(+) [cytoplasm] + ADP [cytoplasm] + 2 phosphate [cytoplasm]
   Genes: (MA_RS04620 and pstC) or (pstC and pstA and pstB)
   MetaNetX MNXR102870

6. mnxr104655c3c2, EC 3.6.3.25, 7.3.2.3
   ATP [cytoplasm] + sulfate [extracellular region] + H2O [cytoplasm] -> H(+) [cytoplasm] + ADP [cytoplasm] + sulfate [cytoplasm] + phosphate [cytoplasm]
   Genes: (MA_RS00325 and MA_RS01720) or MA_RS01500 or MA_RS01715 or modA or MA_RS06420 or (modB and modA) or modA or MA_RS11140 or modA or modB or MA_RS11835 or modB or MA_RS20370
   MetaNetX MNXR104655

7. mnxr104658c2c3
   sulfur [extracellular region] <-> sulfur [cytoplasm]
   MetaNetX MNXR104658

8. mnxr104827c3c2, EC 7.6.2.15
   ATP [cytoplasm] + thiamine [extracellular region] + H2O [cytoplasm] -> H(+) [cytoplasm] + ADP [cytoplasm] + thiamine [cytoplasm] + phosphate [cytoplasm]
   MetaNetX MNXR104827

9. mnxr104964c3c2, EC 3.6.3.25, 7.3.2.3
   thiosulfate [extracellular region] + ATP [cytoplasm] + H2O [cytoplasm] -> thiosulfate [cytoplasm] + H(+) [cytoplasm] + ADP [cytoplasm] + phosphate [cytoplasm]
   Genes: (MA_RS00325 and MA_RS01720) or MA_RS01500 or MA_RS01715 or modA or MA_RS06420 or (modB and modA) or modA or MA_RS11140 or modA or modB or MA_RS11835 or modB or MA_RS20370
   MetaNetX MNXR104964

10. mnxr105130c2c3
   Unknown degradation product of cbl1 for adocbl-HBI synthesis [extracellular region] <-> Unknown degradation product of cbl1 for adocbl-HBI synthesis [cytoplasm]
   MetaNetX MNXR105130

11. mnxr105131c2c3
   Unknown riboflavin degradation product [extracellular region] <-> Unknown riboflavin degradation product [cytoplasm]
   MetaNetX MNXR105131

12. mnxr105281c3c2, EC 3.6.3.5, 7.2.2.20
   ATP [cytoplasm] + Zn(2+) [extracellular region] + H2O [cytoplasm] -> H(+) [cytoplasm] + ADP [cytoplasm] + Zn(2+) [cytoplasm] + phosphate [cytoplasm]
   Genes: MA_RS00115 and MA_RS00120 and MA_RS00125
   Rhea 29795, 29796; MetaNetX MNXR105281

13. mnxr153183c2c3
   Methane [extracellular region] <-> Methane [cytoplasm]
   MetaNetX MNXR153183

14. mnxr96467c3c2, EC 3.6.3.33, 7.6.2.8
   ATP [cytoplasm] + cob(I)inamide [extracellular region] + H2O [cytoplasm] -> H(+) [cytoplasm] + ADP [cytoplasm] + cob(I)inamide [cytoplasm] + phosphate [cytoplasm]
   MetaNetX MNXR96467

15. mnxr96470c3c2
   ATP [cytoplasm] + Cob(I)alamin-HBI [extracellular region] + H2O [cytoplasm] -> H(+) [cytoplasm] + ADP [cytoplasm] + Cob(I)alamin-HBI [cytoplasm] + phosphate [cytoplasm]
   MetaNetX MNXR96470

16. mnxr96663c2c3
   methanethiol [extracellular region] <-> methanethiol [cytoplasm]
   MetaNetX MNXR96663

17. mnxr96862c3c2
   ATP [cytoplasm] + Co(2+) [extracellular region] + H2O [cytoplasm] -> H(+) [cytoplasm] + ADP [cytoplasm] + Co(2+) [cytoplasm] + phosphate [cytoplasm]
   Genes: (cbiQ and MA_RS22695) or MA_RS02075 or (MA_RS02075 and MA_RS18555) or MA_RS04530 or MA_RS07360 or MA_RS09070 or MA_RS18545 or cbiQ or MA_RS20975 or MA_RS20985 or MA_RS22690
   MetaNetX MNXR96862

18. mnxr97534c2c3
   dimethyl sulfide [extracellular region] <-> dimethyl sulfide [cytoplasm]
   MetaNetX MNXR97534

19. mnxr99504c3c2
   ATP [cytoplasm] + Fe(2+) [extracellular region] + H2O [cytoplasm] -> H(+) [cytoplasm] + ADP [cytoplasm] + Fe(2+) [cytoplasm] + phosphate [cytoplasm]
   Genes: feoB or feoB
   MetaNetX MNXR99504

20. mnxr99525c3c2, EC 3.6.3.30, 7.2.2.7
   ATP [cytoplasm] + Fe(3+) [extracellular region] + H2O [cytoplasm] -> H(+) [cytoplasm] + ADP [cytoplasm] + Fe(3+) [cytoplasm] + phosphate [cytoplasm]
   Genes: MA_RS04940 or MA_RS04945 or (MA_RS04945 and MA_RS24035) or MA_RS05875 or (MA_RS05875 and MA_RS24030) or MA_RS05885 or MA_RS05890 or MA_RS05895 or MA_RS06230 or MA_RS06235 or MA_RS06380 or MA_RS06395 or MA_RS06400 or MA_RS06405 or MA_RS06410 or MA_RS06415 or MA_RS06610 or MA_RS09630 or MA_RS09650 or MA_RS11160 or MA_RS11165 or MA_RS14520 or MA_RS14530 or MA_RS14535 or MA_RS14540 or MA2778 or MA_RS17530 or MA_RS17535 or MA_RS18025 or MA_RS18030 or MA_RS18980 or MA_RS18985 or MA_RS20460 or MA_RS20470 or MA_RS20530 or MA_RS23630 or MA_RS23635 or MA_RS24030 or MA_RS24035
   MetaNetX MNXR99525

21. mnxr99538c3c2
   2 citrate [extracellular region] + ATP [cytoplasm] + Fe(3+) [extracellular region] + H2O [cytoplasm] -> 2 citrate [cytoplasm] + H(+) [cytoplasm] + ADP [cytoplasm] + Fe(3+) [cytoplasm] + phosphate [cytoplasm]
   Genes: MA_RS04940 or (MA_RS04940 and MA_RS24030) or MA_RS04945 or (MA_RS04945 and MA_RS18975) or MA_RS04950 or MA_RS05890 or MA_RS05895 or MA_RS06230 or MA_RS06235 or MA_RS06410 or MA_RS06415 or MA_RS09630 or (MA_RS11155 and MA_RS18975) or MA_RS11160 or MA_RS11165 or MA_RS11180 or MA_RS11195 or MA_RS14535 or MA_RS17525 or MA_RS17530 or MA_RS17535 or MA_RS18025 or MA_RS18030 or MA_RS18980 or MA_RS18985 or MA_RS20460 or MA_RS20470 or MA_RS23630 or MA_RS24030 or MA_RS24035
   MetaNetX MNXR99538

22. reac6E29E1D9
   ATP [cytoplasm] + L_Proline [extracellular region] + H2O [cytoplasm] -> H(+) [cytoplasm] + ADP [cytoplasm] + phosphate [cytoplasm] + L_Proline [cytoplasm]
   Genes: MA_RS00325 or MA_RS01500 or MA_RS01715 or MA_RS05840 or MA_RS06420 or MA_RS09070 or MA_RS10955 or MA_RS11140 or (MA_RS11145 and MA_RS11150 and MA_RS22570) or MA_RS11800 or MA_RS11835 or MA_RS12885 or MA_RS16575 or MA_RS18685 or MA_RS20370 or MA_RS20645 or MA_RS20665 or MA_RS22205

23. mnxr100209c2c3
   PMF [extracellular region] + D-gluconate [extracellular region] <-> PMF [cytoplasm] + D-gluconate [cytoplasm]
   Genes: MA_RS00105
   Rhea 28831, 28832; MetaNetX MNXR100209

24. mnxr100832c2c3
   PMF [extracellular region] + (indol-3-yl)acetate [extracellular region] <-> PMF [cytoplasm] + (indol-3-yl)acetate [cytoplasm]
   MetaNetX MNXR100832

25. mnxr104459c2c3
   PMF [extracellular region] + sulfite [extracellular region] <-> PMF [cytoplasm] + sulfite [cytoplasm]
   MetaNetX MNXR104459

26. mnxr104883c2c3
   PMF [extracellular region] + trimethylamine [extracellular region] <-> PMF [cytoplasm] + trimethylamine [cytoplasm]
   Genes: MA_RS02780 or MA_RS04815
   MetaNetX MNXR104883

27. mnxr134993c2c3
   PMF [extracellular region] + methylamine [extracellular region] <-> PMF [cytoplasm] + methylamine [cytoplasm]
   Genes: MA_RS00750
   MetaNetX MNXR134993

28. mnxr145287c3c2, EC 3.6.1.1, 7.1.3.1
   PMF [cytoplasm] + diphosphate [cytoplasm] + H2O [cytoplasm] -> PMF [extracellular region] + H(+) [cytoplasm] + 2 phosphate [cytoplasm]
   Genes: MA_RS20230 or MA_RS20235
   MetaNetX MNXR145287

29. mnxr104030c2c3
   PMF [extracellular region] + riboflavin [extracellular region] -> PMF [cytoplasm] + riboflavin [cytoplasm]
   MetaNetX MNXR104030

30. mnxr145888c2c3
   PMF [extracellular region] + 2-phenylacetate [extracellular region] <-> PMF [cytoplasm] + 2-phenylacetate [cytoplasm]
   MetaNetX MNXR145888

31. mnxr94996c2c3
   PMF [extracellular region] + 4-aminobenzoate [extracellular region] <-> PMF [cytoplasm] + 4-aminobenzoate [cytoplasm]
   MetaNetX MNXR94996

32. mnxr96133c2c3, EC 3.6.3.6, 7.1.2.1
   2 PMF [cytoplasm] + ATP [cytoplasm] + H2O [cytoplasm] -> 2 PMF [extracellular region] + H(+) [cytoplasm] + ADP [cytoplasm] + phosphate [cytoplasm]
   Genes: MA_RS08700 or MA_RS14860 or MA_RS21300 or MA_RS22895
   MetaNetX MNXR96133

33. mnxr104466c2c3
   PMF [extracellular region] + sulfate [extracellular region] -> PMF [cytoplasm] + sulfate [cytoplasm]
   Genes: MA_RS10410
   Rhea 28574, 28575; MetaNetX MNXR104466

34. mnxr97514c2c3
   PMF [extracellular region] + dimethylamine [extracellular region] <-> PMF [cytoplasm] + dimethylamine [cytoplasm]
   Genes: MA_RS00750
   MetaNetX MNXR97514

35. mnxr99612c2c3
   PMF [extracellular region] + folate [extracellular region] <-> PMF [cytoplasm] + folate [cytoplasm]
   MetaNetX MNXR99612

36. reac20591BD9
   PMF [extracellular region] + S 2 Acetolactate [extracellular region] <-> PMF [cytoplasm] + S 2 Acetolactate [cytoplasm]

37. reac41F5583E
   PMF [extracellular region] + R Pantothenate [extracellular region] <-> PMF [cytoplasm] + R Pantothenate [cytoplasm]

38. reac494A2367
   PMF [extracellular region] + L_Glutamate [extracellular region] <-> PMF [cytoplasm] + L_Glutamate [cytoplasm]

39. reac73CFA74C
   PMF [extracellular region] + L_Valine [extracellular region] <-> PMF [cytoplasm] + L_Valine [cytoplasm]
   Genes: MA_RS17940 and MA_RS17945

40. reacA38FA382
   PMF [extracellular region] + L_Lysine [cytoplasm] <-> PMF [cytoplasm] + L_Lysine [extracellular region]
   Genes: MA_RS09680 or MA_RS10945

41. reacC58A9822
   PMF [extracellular region] + (R)-Acetoin [extracellular region] <-> PMF [cytoplasm] + (R)-Acetoin [cytoplasm]

42. reacCE8E1AC8
   PMF [extracellular region] + L_Isoleucine [extracellular region] <-> PMF [cytoplasm] + L_Isoleucine [cytoplasm]
   Genes: MA_RS17940 and MA_RS17945

43. reacD8DBFDB4
   PMF [extracellular region] + L_Cysteine [extracellular region] <-> PMF [cytoplasm] + L_Cysteine [cytoplasm]

44. reacF9D2175A
   PMF [extracellular region] + L_Leucine [extracellular region] <-> PMF [cytoplasm] + L_Leucine [cytoplasm]
   Genes: MA_RS17940 and MA_RS17945

45. reac06515A13
   PMF [extracellular region] + L_Proline [extracellular region] -> PMF [cytoplasm] + L_Proline [cytoplasm]
   Genes: MA_RS01485 or MA_RS06815

46. mnxr102074c3c2, EC 3.6.3.9
   Na(+) [cytoplasm] + ATP [cytoplasm] + K(+) [extracellular region] + H2O [cytoplasm] -> H(+) [cytoplasm] + Na(+) [extracellular region] + ADP [cytoplasm] + K(+) [cytoplasm] + phosphate [cytoplasm]
   Genes: MA_RS08700 or MA_RS13005 or MA_RS14860 or MA_RS21300 or MA_RS22895
   MetaNetX MNXR102074

47. reac26F4114F
   Na(+) [extracellular region] + L_Alanine [extracellular region] <-> Na(+) [cytoplasm] + L_Alanine [cytoplasm]
   Genes: MA_RS14880

48. reac3242D7B5
   Na(+) [cytoplasm] + Methanophenazine (oxidized) [cytoplasm] + 2 Ferredoxin (reduced) 2[4Fe-4S] [cytoplasm] -> Na(+) [extracellular region] + Methanophenazine (reduced) [cytoplasm] + 2 Ferredoxin (oxidized) 2[4Fe-4S] [cytoplasm]

49. mnxr96495c3c2, EC 3.6.3.3, 3.6.3.46, 7.2.2.2, 7.2.2.21
   ATP [cytoplasm] + Cd(2+) [cytoplasm] + H2O [cytoplasm] -> H(+) [cytoplasm] + ADP [cytoplasm] + Cd(2+) [extracellular region] + phosphate [cytoplasm]
   Genes: MA_RS00900 or MA_RS06960 or MA_RS18930
   MetaNetX MNXR96495

50. mnxr96496c3c2, EC 3.6.3.46
   ATP [cytoplasm] + Cd(2+) [extracellular region] + H2O [cytoplasm] -> H(+) [cytoplasm] + ADP [cytoplasm] + Cd(2+) [cytoplasm] + phosphate [cytoplasm]
   Genes: MA_RS00900 or MA_RS06960 or MA_RS18930
   MetaNetX MNXR96496

Boundary reactions, extracellular region, leaves the system: hydrogen sulfide; sulfur; Unknown degradation product of cbl1 for adocbl-HBI synthesis; Unknown riboflavin degradation product; Methane; methanethiol; dimethyl sulfide; Fe(3+).